Pathway: Carbon metabolism - Alysiella crassa
KEGG pathway acrs01200
Organism: Alysiella crassa (Prokaryotes > Bacteria > Betaproteobacteria > Alysiella)
The steps and any description are KEGG's general ones. This genome's genes are matched to them by orthology.
Class: Pathway map

## Glycolysis, core module involving three-carbon compounds (module M00002, complete in this genome)
1. Glycerone phosphate <=> D-Glyceraldehyde 3-phosphate. D-Glyceraldehyde 3-phosphate <=> Glycerone phosphate (R01015, EC 5.3.1.1). Catalysed by triosephosphate isomerase (TIM): tpiA (LVJ80_04975).
2. D-Glyceraldehyde 3-phosphate <=> 3-Phospho-D-glyceroyl phosphate. D-Glyceraldehyde 3-phosphate + Orthophosphate + NAD+ <=> 3-Phospho-D-glyceroyl phosphate + NADH + H+ (R01061, EC 1.2.1.12). Catalysed by glyceraldehyde 3-phosphate dehydrogenase (phosphorylating): gap (LVJ80_01980).
3. 3-Phospho-D-glyceroyl phosphate <=> 3-Phospho-D-glycerate. ATP + 3-Phospho-D-glycerate <=> ADP + 3-Phospho-D-glyceroyl phosphate (R01512, EC 2.7.2.3). Catalysed by phosphoglycerate kinase: LVJ80_05360.
4. 3-Phospho-D-glycerate <=> 2-Phospho-D-glycerate. 2-Phospho-D-glycerate <=> 3-Phospho-D-glycerate (R01518, EC 5.4.2.11). Catalysed by 2,3-bisphosphoglycerate-dependent phosphoglycerate mutase: LVJ80_03285.
5. 2-Phospho-D-glycerate <=> Phosphoenolpyruvate. 2-Phospho-D-glycerate <=> Phosphoenolpyruvate + H2O (R00658, EC 4.2.1.11). Catalysed by enolase 1/2/3: eno (LVJ80_09465).
6. Phosphoenolpyruvate => Pyruvate. ATP + Pyruvate <=> ADP + Phosphoenolpyruvate (R00200, EC 2.7.1.40). Catalysed by pyruvate kinase: pyk (LVJ80_12770).

## Methylcitrate cycle (module M00982, complete in this genome)
1. Oxaloacetate + Propanoyl-CoA <=> 2-Methylcitrate. 2-Methylcitrate + CoA <=> Propanoyl-CoA + Oxaloacetate + H2O (R00931, EC 2.3.3.5). Catalysed by 2-methylcitrate synthase: prpC (LVJ80_03085).
2. 2-Methylcitrate => 2-Methyl-trans-aconitate. 2-Methylcitrate <=> 2-Methyl-trans-aconitate + H2O (R11263, EC 4.2.1.117). Catalysed by 2-methylcitrate dehydratase (2-methyl-trans-aconitate forming): acnD (LVJ80_03045).
3. 2-Methyl-trans-aconitate <=> (Z)-But-2-ene-1,2,3-tricarboxylate (R11264, EC 5.3.3.-). Catalysed by 2-methylaconitate isomerase: prpF (LVJ80_03610).
4. (Z)-But-2-ene-1,2,3-tricarboxylate <=> (2S,3R)-3-Hydroxybutane-1,2,3-tricarboxylate. (2S,3R)-3-Hydroxybutane-1,2,3-tricarboxylate <=> (Z)-But-2-ene-1,2,3-tricarboxylate + H2O (R04425, EC 4.2.1.99). Catalysed by aconitate hydratase 2 / 2-methylisocitrate dehydratase: acnB (LVJ80_09550).
5. (2S,3R)-3-Hydroxybutane-1,2,3-tricarboxylate <=> Succinate. (2S,3R)-3-Hydroxybutane-1,2,3-tricarboxylate <=> Pyruvate + Succinate (R00409, EC 4.1.3.30). Catalysed by methylisocitrate lyase: prpB (LVJ80_03095).
6. Succinate <=> Fumarate. Quinone + Succinate <=> Hydroquinone + Fumarate (R02164, EC 1.3.5.1). Catalysed by succinate dehydrogenase flavoprotein subunit: sdhA (LVJ80_07885); succinate dehydrogenase iron-sulfur subunit: LVJ80_07880; succinate dehydrogenase cytochrome b subunit: sdhC (LVJ80_07895); succinate dehydrogenase membrane anchor subunit: sdhD (LVJ80_07890).
7. Fumarate <=> (S)-Malate. (S)-Malate <=> Fumarate + H2O (R01082, EC 4.2.1.2). Catalysed by fumarate hydratase, class I: LVJ80_01055.
8. (S)-Malate => Oxaloacetate. (S)-Malate + Quinone <=> Oxaloacetate + Hydroquinone (R00361, EC 1.1.5.4). Catalysed by malate dehydrogenase (quinone): mqo (LVJ80_10940).

## Pentose phosphate pathway, oxidative phase, glucose-6P => ribulose-5P (module M00006, complete in this genome)
1. beta-D-Glucose 6-phosphate => D-Glucono-1,5-lactone 6-phosphate. beta-D-Glucose 6-phosphate + NADP+ <=> D-Glucono-1,5-lactone 6-phosphate + NADPH + H+ (R02736, EC 1.1.1.363, 1.1.1.49). Catalysed by glucose-6-phosphate 1-dehydrogenase: zwf (LVJ80_01335). Alternatively: beta-D-Glucose 6-phosphate + NAD+ <=> D-Glucono-1,5-lactone 6-phosphate + NADH + H+ (R10907, EC 1.1.1.363). Catalysed by glucose-6-phosphate 1-dehydrogenase: zwf.
2. D-Glucono-1,5-lactone 6-phosphate => 6-Phospho-D-gluconate. D-Glucono-1,5-lactone 6-phosphate + H2O <=> 6-Phospho-D-gluconate (R02035, EC 3.1.1.31). Catalysed by 6-phosphogluconolactonase: pgl (LVJ80_01355).
3. 6-Phospho-D-gluconate => D-Ribulose 5-phosphate. 6-Phospho-D-gluconate + NADP+ <=> D-Ribulose 5-phosphate + CO2 + NADPH + H+ (R01528, EC 1.1.1.44). Catalysed by 6-phosphogluconate dehydrogenase: gnd (LVJ80_02070). Alternatively: 6-Phospho-D-gluconate + NAD+ <=> D-Ribulose 5-phosphate + CO2 + NADH + H+ (R10221, EC 1.1.1.343). Catalysed by 6-phosphogluconate dehydrogenase: gnd.

## Entner-Doudoroff pathway, glucose-6P => glyceraldehyde-3P + pyruvate (module M00008, complete in this genome)
1. beta-D-Glucose 6-phosphate => D-Glucono-1,5-lactone 6-phosphate. Reaction R02736 (zwf), as in step 1 of module M00006.
2. D-Glucono-1,5-lactone 6-phosphate => 6-Phospho-D-gluconate. Reaction R02035 (pgl), as in step 2 of module M00006.
3. 6-Phospho-D-gluconate => 2-Dehydro-3-deoxy-6-phospho-D-gluconate. 6-Phospho-D-gluconate <=> 2-Dehydro-3-deoxy-6-phospho-D-gluconate + H2O (R02036, EC 4.2.1.12). Catalysed by phosphogluconate dehydratase: edd (LVJ80_01625).
4. 2-Dehydro-3-deoxy-6-phospho-D-gluconate <=> D-Glyceraldehyde 3-phosphate + Pyruvate (R05605, EC 4.1.2.14). Catalysed by 2-dehydro-3-deoxyphosphogluconate aldolase / (4S)-4-hydroxy-2-oxoglutarate aldolase: LVJ80_01155.

## Cysteine biosynthesis, serine => cysteine (module M00021, complete in this genome)
1. L-Serine => O-Acetyl-L-serine. L-Serine + Acetyl-CoA <=> O-Acetyl-L-serine + CoA (R00586, EC 2.3.1.30). Catalysed by serine O-acetyltransferase: cysE (LVJ80_07770).
2. O-Acetyl-L-serine + Hydrogen sulfide => L-Cysteine. O-Acetyl-L-serine + Hydrogen sulfide <=> L-Cysteine + Acetate (R00897, EC 2.5.1.47). Catalysed by cysteine synthase: cysK (LVJ80_11090).

## Citrate cycle, first carbon oxidation, oxaloacetate => 2-oxoglutarate (module M00010, complete in this genome)
1. Oxaloacetate + Acetyl-CoA <=> Citrate. Citrate + CoA <=> Acetyl-CoA + H2O + Oxaloacetate (R00351, EC 2.3.3.1, 2.3.3.5). Catalysed by citrate synthase: gltA (LVJ80_07870); 2-methylcitrate synthase: prpC.
2. Citrate => Isocitrate. Citrate <=> cis-Aconitate + H2O (R01325, EC 4.2.1.3). Catalysed by aconitate hydratase 2 / 2-methylisocitrate dehydratase: acnB. Then: Isocitrate <=> cis-Aconitate + H2O (R01900, EC 4.2.1.3). Catalysed by aconitate hydratase 2 / 2-methylisocitrate dehydratase: acnB. Alternatively: Citrate <=> Isocitrate (R01324, EC 4.2.1.3). Catalysed by aconitate hydratase 2 / 2-methylisocitrate dehydratase: acnB.
3. Isocitrate => 2-Oxoglutarate. Reaction R01899 then R00268 or R00267 or R00709. No gene is listed for this step.

## Phosphate acetyltransferase-acetate kinase pathway, acetyl-CoA => acetate (module M00579, complete in this genome)
1. Acetyl-CoA <=> Acetyl phosphate. Acetyl-CoA + Orthophosphate <=> CoA + Acetyl phosphate (R00230, EC 2.3.1.8). Catalysed by phosphate acetyltransferase: pta (LVJ80_08695).
2. Acetyl phosphate <=> Acetate. ATP + Acetate <=> ADP + Acetyl phosphate (R00315, EC 2.7.2.1). Catalysed by acetate kinase: LVJ80_11575.

## Pentose phosphate pathway (Pentose phosphate cycle) (module M00004, partly present)
1. beta-D-Glucose 6-phosphate => D-Glucono-1,5-lactone 6-phosphate. Reaction R02736 (zwf), as in step 1 of module M00006. Alternatively: Reaction R10907 (zwf), as in step 1 of module M00006.
2. D-Glucono-1,5-lactone 6-phosphate => 6-Phospho-D-gluconate. Reaction R02035 (pgl), as in step 2 of module M00006.
3. 6-Phospho-D-gluconate => D-Ribulose 5-phosphate. Reaction R01528 (gnd), as in step 3 of module M00006. Alternatively: Reaction R10221 (gnd), as in step 3 of module M00006.
4. D-Ribulose 5-phosphate <=> D-Xylulose 5-phosphate (R01529, EC 5.1.3.1). Catalysed by ribulose-phosphate 3-epimerase: rpe (LVJ80_09310).
5. From the product of step 3: D-Ribulose 5-phosphate <=> D-Ribose 5-phosphate. Reaction R01056. No gene is listed for this step.
6. D-Ribose 5-phosphate + D-Xylulose 5-phosphate <=> Sedoheptulose 7-phosphate + D-Glyceraldehyde 3-phosphate. Sedoheptulose 7-phosphate + D-Glyceraldehyde 3-phosphate <=> D-Ribose 5-phosphate + D-Xylulose 5-phosphate (R01641, EC 2.2.1.1). Catalysed by transketolase: tkt (LVJ80_09585).
7. Sedoheptulose 7-phosphate + D-Glyceraldehyde 3-phosphate <=> D-Erythrose 4-phosphate + D-Fructose 6-phosphate (R08575, EC 2.2.1.2). Catalysed by transaldolase: tal (LVJ80_05570).
8. D-Erythrose 4-phosphate + D-Xylulose 5-phosphate <=> D-Fructose 6-phosphate + D-Glyceraldehyde 3-phosphate. D-Fructose 6-phosphate + D-Glyceraldehyde 3-phosphate <=> D-Erythrose 4-phosphate + D-Xylulose 5-phosphate (R01067, EC 2.2.1.1). Catalysed by transketolase: tkt.
9. D-Fructose 6-phosphate <=> alpha-D-Glucose 6-phosphate. alpha-D-Glucose 6-phosphate <=> D-Fructose 6-phosphate (R13199, EC 5.3.1.9). Catalysed by glucose-6-phosphate isomerase: pgi (LVJ80_01350).
10. alpha-D-Glucose 6-phosphate <=> beta-D-Glucose 6-phosphate (R02739, EC 5.3.1.9). Catalysed by glucose-6-phosphate isomerase: pgi.

## Glycolysis (Embden-Meyerhof pathway), glucose => pyruvate (module M00001, partly present)
1. alpha-D-Glucose => alpha-D-Glucose 6-phosphate. ATP + alpha-D-Glucose <=> ADP + alpha-D-Glucose 6-phosphate (R01786, EC 2.7.1.2). Catalysed by glucokinase: LVJ80_01360.
2. alpha-D-Glucose 6-phosphate <=> D-Fructose 6-phosphate. Reaction R13199 (pgi), as in step 9 of module M00004.
3. D-Fructose 6-phosphate => D-Fructose 1,6-bisphosphate. Reaction R00756 or R05805. No gene is listed for this step.
4. D-Fructose 1,6-bisphosphate <=> Glycerone phosphate + D-Glyceraldehyde 3-phosphate (R01068, EC 4.1.2.13). Catalysed by fructose-bisphosphate aldolase, class II: fba (LVJ80_13680).
5. Glycerone phosphate <=> D-Glyceraldehyde 3-phosphate. Reaction R01015 (tpiA), as in step 1 of module M00002.
6. D-Glyceraldehyde 3-phosphate <=> 3-Phospho-D-glyceroyl phosphate. Reaction R01061 (gap), as in step 2 of module M00002.
7. 3-Phospho-D-glyceroyl phosphate <=> 3-Phospho-D-glycerate. Reaction R01512 (LVJ80_05360), as in step 3 of module M00002.
8. 3-Phospho-D-glycerate <=> 2-Phospho-D-glycerate. Reaction R01518 (LVJ80_03285), as in step 4 of module M00002.
9. 2-Phospho-D-glycerate <=> Phosphoenolpyruvate. Reaction R00658 (eno), as in step 5 of module M00002.
10. Phosphoenolpyruvate => Pyruvate. Reaction R00200 (pyk), as in step 6 of module M00002.

## Serine biosynthesis, glycerate-3P => serine (module M00020, partly present)
1. 3-Phospho-D-glycerate => 3-Phosphonooxypyruvate. Reaction R01513. No gene is listed for this step.
2. 3-Phosphonooxypyruvate => O-Phospho-L-serine. O-Phospho-L-serine + 2-Oxoglutarate <=> 3-Phosphonooxypyruvate + L-Glutamate (R04173, EC 2.6.1.52). Catalysed by phosphoserine aminotransferase: serC (LVJ80_13015).
3. O-Phospho-L-serine => L-Serine. O-Phospho-L-serine + H2O <=> L-Serine + Orthophosphate (R00582, EC 3.1.3.3). Catalysed by phosphoserine phosphatase: serB (LVJ80_06520).

## C4-dicarboxylic acid cycle, NADP - malic enzyme type (module M00172, partly present)
1. Phosphoenolpyruvate => Oxaloacetate. Orthophosphate + Oxaloacetate <=> H2O + Phosphoenolpyruvate + CO2 (R00345, EC 4.1.1.31). Catalysed by phosphoenolpyruvate carboxylase: ppc (LVJ80_13725).
2. Oxaloacetate <=> (S)-Malate. Reaction R00343. No gene is listed for this step.
3. (S)-Malate <=> Pyruvate + CO2. (S)-Malate + NADP+ <=> Pyruvate + CO2 + NADPH + H+ (R00216, EC 1.1.1.40). Catalysed by malate dehydrogenase (oxaloacetate-decarboxylating)(NADP+): LVJ80_10640.
4. Pyruvate => Phosphoenolpyruvate. Reaction R00206. No gene is listed for this step.

## Further reactions
Acetyl-CoA => Malonyl-CoA. ATP + Acetyl-CoA + HCO3- <=> ADP + Orthophosphate + Malonyl-CoA (R00742, EC 6.4.1.2). Catalysed by acetyl-CoA carboxylase, biotin carboxylase subunit: accC (LVJ80_14505); acetyl-CoA carboxylase carboxyl transferase subunit alpha: LVJ80_09300; acetyl-CoA carboxylase carboxyl transferase subunit beta: accD (LVJ80_08690); acetyl-CoA carboxylase biotin carboxyl carrier protein: accB (LVJ80_14500).
Pyruvate => Phosphoenolpyruvate. ATP + Pyruvate + H2O <=> AMP + Phosphoenolpyruvate + Orthophosphate (R00199, EC 2.7.9.2). Catalysed by pyruvate, water dikinase: ppsA (LVJ80_06350).
D-Erythrose 4-phosphate + Glycerone phosphate => Sedoheptulose 1,7-bisphosphate. Sedoheptulose 1,7-bisphosphate <=> Glycerone phosphate + D-Erythrose 4-phosphate (R01829, EC 4.1.2.13). Catalysed by fructose-bisphosphate aldolase, class II: fba.
Glycine => L-Serine. 5,10-Methylenetetrahydrofolate + Glycine + H2O <=> Tetrahydrofolate + L-Serine (R00945, EC 2.1.2.1). Catalysed by glycine hydroxymethyltransferase: glyA (LVJ80_02950).
Hydroxypyruvate => D-Glycerate. D-Glycerate + NAD+ <=> Hydroxypyruvate + NADH + H+ (R01388, EC 1.1.1.29). Catalysed by glycerate dehydrogenase: LVJ80_14555.
Glycine => Ammonia. Glycine + Tetrahydrofolate + NAD+ <=> 5,10-Methylenetetrahydrofolate + Ammonia + CO2 + NADH + H+ (R01221, EC 1.4.1.27). Catalysed by glycine cleavage system T protein (aminomethyltransferase): gcvT (LVJ80_14100); glycine cleavage system H protein: gcvH (LVJ80_14105).
10-Formyltetrahydrofolate => 5,10-Methenyltetrahydrofolate. 5,10-Methenyltetrahydrofolate + H2O <=> 10-Formyltetrahydrofolate + H+ (R01655, EC 3.5.4.9). Catalysed by methylenetetrahydrofolate dehydrogenase (NADP+) / methenyltetrahydrofolate cyclohydrolase: folD (LVJ80_09870).
5,10-Methenyltetrahydrofolate => 5,10-Methylenetetrahydrofolate. 5,10-Methylenetetrahydrofolate + NADP+ <=> 5,10-Methenyltetrahydrofolate + NADPH (R01220, EC 1.5.1.5). Catalysed by methylenetetrahydrofolate dehydrogenase (NADP+) / methenyltetrahydrofolate cyclohydrolase: folD.
5,10-Methylenetetrahydrofolate => 5-Methyltetrahydrofolate. 5-Methyltetrahydrofolate + NAD+ <=> 5,10-Methylenetetrahydrofolate + NADH + H+ (R07168, EC 1.5.1.54). Catalysed by methylenetetrahydrofolate reductase (NADH): metF (LVJ80_09705).
[Protein]-S8-aminomethyldihydrolipoyllysine + Tetrahydrofolate <=> Dihydrolipoylprotein + 5,10-Methylenetetrahydrofolate + Ammonia (R04125, EC 2.1.2.10). Catalysed by glycine cleavage system T protein (aminomethyltransferase): gcvT.
D-Ribose 5-phosphate <=> 5-Phospho-alpha-D-ribose 1-diphosphate. ATP + D-Ribose 5-phosphate <=> AMP + 5-Phospho-alpha-D-ribose 1-diphosphate (R01049, EC 2.7.6.1). Catalysed by ribose-phosphate pyrophosphokinase: LVJ80_13575.
Succinyl-CoA <=> Succinate. Succinyl-CoA + Acetate <=> Acetyl-CoA + Succinate (R10343, EC 2.8.3.18). Catalysed by succinyl-CoA:acetate CoA-transferase: LVJ80_11185.
Pyruvate => Acetyl-CoA. Pyruvate + CoA + NAD+ <=> Acetyl-CoA + CO2 + NADH + H+ (R00209, EC 1.2.1.104). Catalysed by pyruvate dehydrogenase E1 component: aceE (LVJ80_09200); pyruvate dehydrogenase E2 component (dihydrolipoyllysine-residue acetyltransferase): aceF (LVJ80_09215).
2-Oxoglutarate => Succinyl-CoA. 2-Oxoglutarate + CoA + NAD+ <=> Succinyl-CoA + CO2 + NADH + H+ (R08549, EC 1.2.1.105). Catalysed by 2-oxoglutarate dehydrogenase E2 component (dihydrolipoamide succinyltransferase): odhB (LVJ80_07860).
alpha-D-Glucose 6-phosphate <=> beta-D-Fructose 6-phosphate (R02740, EC 5.3.1.9). Catalysed by glucose-6-phosphate isomerase: pgi.
L-Serine => Ammonia + Pyruvate. L-Serine <=> Pyruvate + Ammonia (R00220, EC 4.3.1.19). Catalysed by threonine dehydratase: ilvA (LVJ80_11095).
Formate => CO2. Formate + NAD+ <=> H+ + CO2 + NADH (R00519, EC 1.17.1.9). Catalysed by formate dehydrogenase iron-sulfur subunit: fdxH (LVJ80_05605); formate dehydrogenase subunit gamma: LVJ80_05610.
D-Gluconic acid => 6-Phospho-D-gluconate. ATP + D-Gluconic acid <=> ADP + 6-Phospho-D-gluconate (R01737, EC 2.7.1.12). Catalysed by gluconokinase: LVJ80_02810.
Formaldehyde => Formate. S-Formylglutathione + H2O <=> Formate + Glutathione (R00527, EC 3.1.2.12). Catalysed by S-formylglutathione hydrolase: fghA (LVJ80_03455).

## Modules complete in this genome
Cysteine biosynthesis, serine => cysteine (M00021)
Citrate cycle, first carbon oxidation, oxaloacetate => 2-oxoglutarate (M00010)
Glycolysis, core module involving three-carbon compounds (M00002)
PRPP biosynthesis, ribose-5P => PRPP (M00005)
Pentose phosphate pathway, oxidative phase, glucose-6P => ribulose-5P (M00006)
Entner-Doudoroff pathway, glucose-6P => glyceraldehyde-3P + pyruvate (M00008)
Phosphate acetyltransferase-acetate kinase pathway, acetyl-CoA => acetate (M00579)
Methylcitrate cycle (M00982)
